One subsystem of KBase model GCF_001042675.1, a genome-scale metabolic model of Parascardovia denticolens DSM 10105 = JCM 12538: 5 reactions and 1 gene.
The model file names no subsystems; reactions are grouped by the subsystem or pathway that their identifiers have in BiGG, VMH, KEGG or MetaCyc, so a group may be only a fragment of its pathway.

1. rxn03012, EC 3.5.99.-
   L-2-Amino-6-oxopimelate -> H2O + H+ + tetrahydrodipicolinate  (cytosol)

2. UDP-N-acetylmuramoyl-L-alanyl-D-glutamate:(L)-meso-2,6-diaminoheptanedioate gamma-ligase (ADP-forming), EC 6.3.2.13
   ATP + meso-2,6-Diaminopimelate + UDP-N-acetylmuramoyl-L-alanyl-D-glutamate -> ADP + Phosphate + H+ + UDP-N-acetylmuramoyl-L-alanyl-D-gamma-glutamyl-meso-2-6-diaminopimelate  (cytosol)
   Genes: PSDT_RS03240

3. UDP-N-acetylmuramoyl-L-alanyl-D-glutamyl-meso-2,6-diaminoheptanedioate:D-alanyl-D-alanine ligase(ADP-forming), EC 6.3.2.10, 6.3.2.15
   ATP + Ala-Ala + UDP-N-acetylmuramoyl-L-alanyl-D-gamma-glutamyl-meso-2-6-diaminopimelate -> ADP + Phosphate + H+ + UDP-N-acetylmuramoyl-L-alanyl-D-glutamyl-6-carboxy-L-lysyl-D-alanyl- D-alanine  (cytosol)

4. 2,3,4,5-Tetrahydrodipicolinate:NADP+ oxidoreductase, EC 1.3.1.26
   NADPH + H+ + Dihydrodipicolinate -> NADP + tetrahydrodipicolinate  (cytosol)

5. meso-2,6-diaminoheptanedioate carboxy-lyase (L-lysine-forming), EC 4.1.1.20
   H+ + meso-2,6-Diaminopimelate -> CO2 + L-Lysine  (cytosol)

Subsystem: Lysine biosynthesis